Taurine and hypotaurine metabolism in Bifidobacterium adolescentis (strain ATCC 15703 / DSM 20083 / NCTC 11814 / E194a)
Subsystem of Path2Models BMID000000141981, a genome-scale metabolic model of Bifidobacterium adolescentis (strain ATCC 15703 / DSM 20083 / NCTC 11814 / E194a). It holds 4 reactions and 9 genes.
The model assigns no subsystems; reactions are grouped by the KEGG pathway of their KEGG reaction, so a group may be only a fragment of its pathway. Arrows are two-way because the pipeline did not curate directions.

1. acetyl-CoA:phosphate acetyltransferase (MNXR4502_i), EC 2.3.1.8
   CoA + acetyl phosphate(2-) <-> acetyl-CoA(4-) + phosphate  (intracellular)
   Genes: pta [BAD_0688] or MetaCyc_GHPT_723_MONOMER

2. ATP:acetate phosphotransferase (MNXR390_i), EC 2.7.2.1, 2.7.2.15
   acetyl phosphate(2-) + ADP <-> acetate + ATP  (intracellular)
   Genes: BAD_RS03675 [BAD_0689] or MetaCyc_GHPT_724_MONOMER

3. L-glutamate:NAD+ oxidoreductase (deaminating) (MNXR32818_i), EC 1.4.1.2, 1.4.1.3, 1.4.1.4
   H2O + NAD(+) + L-glutamate <-> H(+) + NADH(2-) + NH4(+) + 2-oxoglutarate  (intracellular)
   Genes: gdhA [BAD_0008] or BAD_RS01035 [BAD_0196] or gltB [BAD_0748] or BAD_RS03995 [BAD_0749]

4. L-Alanine:NAD+ oxidoreductase (deaminating) (MNXR621_i), EC 1.4.1.1
   H2O + L-alanine zwitterion + NAD(+) <-> H(+) + NADH(2-) + NH4(+) + pyruvate  (intracellular)
   Genes: BAD_RS04450 [BAD_0831]